Cardiolipin Biosynthesis CL(i-13:0/15:0/i-19:0/i-21:0) (SMP0680648)

Organism: Rattus norvegicus
Category: Metabolite Pathway / Metabolic
Propagated by homology from SMP0232914

Summary:
Cardiolipin (CL) is an important component of the inner mitochondrial membrane where it constitutes about 20% of the total lipid composition. It is essential for the optimal function of numerous enzymes that are involved in mitochondrial energy metabolism (Wikipedia). Cardiolipin biosynthesis occurs mainly in the mitochondria, but there also exists an alternative synthesis route for CDP-diacylglycerol that takes place in the endoplasmic reticulum. This second route may supplement this pathway. All membrane-localized enzymes are coloured dark green in the image. First, dihydroxyacetone phosphate (or glycerone phosphate) from glycolysis is used by the cytosolic enzyme glycerol-3-phosphate dehydrogenase [NAD(+)] to synthesize sn-glycerol 3-phosphate. Second, the mitochondrial outer membrane enzyme glycerol-3-phosphate acyltransferase esterifies an acyl-group to the sn-1 position of sn-glycerol 3-phosphate to form 1-acyl-sn-glycerol 3-phosphate (lysophosphatidic acid or LPA). Third, the enzyme 1-acyl-sn-glycerol-3-phosphate acyltransferase converts LPA into phosphatidic acid (PA or 1,2-diacyl-sn-glycerol 3-phosphate) by esterifying an acyl-group to the sn-2 position of the glycerol backbone. PA is then transferred to the inner mitochondrial membrane to continue cardiolipin synthesis. Fourth, magnesium-dependent phosphatidate cytidylyltransferase catalyzes the conversion of PA into CDP-diacylglycerol. Fifth, CDP-diacylglycerol--glycerol-3-phosphate 3-phosphatidyltransferase synthesizes phosphatidylglycerophosphate (PGP). Sixth, phosphatidylglycerophosphatase and protein-tyrosine phosphatase dephosphorylates PGP to form phosphatidylglycerol (PG). Last, cardiolipin synthase catalyzes the synthesis of cardiolipin by transferring a phosphatidyl group from a second CDP-diacylglycerol to PG. It requires a divalent metal cation cofactor.

References:
PMID 15057822, PMID 22673903, PMID 15489334, PMID 15632090